H. lacustris strain nies (asaldivar93/haematococcus_lacustris): Propanoate metabolism
Organism: an organism or community that the file does not name
14 reactions and 9 genes.
The model file names no subsystems; reactions are grouped by the subsystem or pathway that their identifiers have in BiGG, VMH, KEGG or MetaCyc, so a group may be only a fragment of its pathway.

- Malonate semialdehyde (3-oxopropanoate) + CoA + NAD+ → Acetyl-CoA + CO2 + NADH in the mitochondrion. methylmalonate-semialdehyde dehydrogenase (acylating) (EC 1.2.1, 1.2.1.18, 1.2.1.27), encoded by KAJ9521728.1.
- 3-Hydroxypropionyl-CoA ⇌ Propenoyl-CoA + H2O in the cytoplasm. 3-Hydroxypropionyl-CoA hydro-lyase (EC 4.2.1.116, 4.2.1.17), encoded by KAJ9534942.1.
- ATP + Propionate (n-C3:0) ⇌ ADP + Propanoyl phosphate in the chloroplast. ATP:propanoate phosphotransferase, chloroplast (EC 2.7.2.15), encoded by KAJ9515494.1.
- 1-Aminocyclopropane-1-carboxylate + H2O ⇌ 2-Oxobutanoate + Ammonium in the chloroplast. 1-aminocyclopropane-1-carboxylate aminohydrolase (isomerizing), chloroplast (EC 3.5.99.7), encoded by KAJ9506132.1.
- 2-Oxobutanoate + CoA → Formate + Propanoyl-CoA in the chloroplast. propanoyl-CoA:formate C-propanoyltransferase, chloroplast (EC 2.3.1, 2.3.1.54), encoded by KAJ9523350.1.
- ATP + CoA + Propionate (n-C3:0) → AMP + H+ + Propanoyl-CoA + Diphosphate in the mitochondrion. Propanoate:CoA ligase (AMP-forming), mitochondria (EC 6.2.1.17), encoded by KAJ9520487.1.
- ATP + Bicarbonate + Propanoyl-CoA → ADP + Phosphate + mmcoa-S in the mitochondrion. Propionyl-CoA carboxylase (EC 6.4.1.3), encoded by KAJ9522773.1.
- Propionyladenylate + CoA ⇌ AMP + H+ + Propanoyl-CoA in the mitochondrion. propionyladenylate:CoA propionyltransferase, encoded by KAJ9520487.1.
- ATP + CoA + Propionate (n-C3:0) → AMP + H+ + Propanoyl-CoA + Diphosphate in the chloroplast. Propanoate:CoA ligase (AMP-forming), chloroplast (EC 6.2.1.17), encoded by KAJ9505183.1.
- ATP + Propionate (n-C3:0) ⇌ ADP + Propanoyl phosphate in the mitochondrion. ATP:propanoate phosphotransferase, mitochondria (EC 2.7.2.15), encoded by KAJ9515494.1.
- Malonyl-CoA → Acetyl-CoA + CO2 in the cytoplasm. malonyl-CoA decarboxylase (EC 4.1.1.9), encoded by KAJ9509303.1.
- ATP + Propionate (n-C3:0) ⇌ Propionyladenylate + Diphosphate in the mitochondrion. ATP:propanoate adenyltransferase, encoded by KAJ9520487.1.
- 1-Aminocyclopropane-1-carboxylate + H2O ⇌ 2-Oxobutanoate + Ammonium in the mitochondrion. 1-aminocyclopropane-1-carboxylate aminohydrolase (isomerizing), mitochondria (EC 3.5.99.7), encoded by KAJ9506132.1.
- 2-Oxobutanoate + CoA → Formate + Propanoyl-CoA in the mitochondrion. propanoyl-CoA:formate C-propanoyltransferase, mitochondria (EC 2.3.1, 2.3.1.54), encoded by KAJ9523350.1.